Path2Models BMID000000142534: Nitrotoluene degradation
Organism: Enterobacter cloacae subsp. dissolvens SDM
3 reactions and 4 genes.
The model assigns no subsystems; reactions are grouped by the KEGG pathway of their KEGG reaction, so a group may be only a fragment of its pathway. Arrows are two-way because the pipeline did not curate directions.

1. R08042, EC 1.-.-.-
   H2O + 2-hydroxylamino-4,6-dinitrotoluene + 2 NAD(+) <=> 2 H(+) + 2 NADH(2-) + 2,4,6-trinitrotoluene  (intracellular)
   Genes: A3UG_05655 or A3UG_07180 or A3UG_09595 or A3UG_10590

2. R08017, EC 1.-.-.-
   2 H(+) + 2 NADH(2-) + 2,4,6-trinitrotoluene <=> 4-hydroxylamino-2,6-dinitrotoluene + H2O + 2 NAD(+)  (intracellular)
   Genes: A3UG_05655 or A3UG_07180 or A3UG_09595 or A3UG_10590

3. R08014, EC 1.-.-.-, 1.7.1.-
   2 H(+) + 2,4,6-trinitrotoluene + 2 NADPH <=> 4-hydroxylamino-2,6-dinitrotoluene + H2O + 2 NADP(+)  (intracellular)
   Genes: A3UG_05655 or A3UG_07180 or A3UG_09595 or A3UG_10590

Genes: A3UG_05655, A3UG_07180, A3UG_09595, A3UG_10590